Andres (Talon-Jost/SynCom), a genome-scale metabolic model of an organism or community that the file does not name: subsystems with one or two reactions (part 2 of 7)

isopropanol biosynthesis (engineered)
- 2 Acetyl-CoA <-> CoA + Acetoacetyl-CoA in the cytosol. Acetyl-CoA:acetyl-CoA C-acetyltransferase (EC 2.3.1.16, 2.3.1.9), encoded by gnl_DSMZ_unitig_0_quiver_consensus_1513526_1514725 or gnl_DSMZ_unitig_0_quiver_consensus_2000494_2001696 or gnl_DSMZ_unitig_0_quiver_consensus_2124950_2126107 or gnl_DSMZ_unitig_0_quiver_consensus_2321746_2320571 or gnl_DSMZ_unitig_0_quiver_consensus_3199167_3200357 or gnl_DSMZ_unitig_0_quiver_consensus_4998920_4997742.
- Acetyl-CoA + Butyryl-CoA <-> CoA + 3-Oxohexanoyl-CoA in the cytosol. butanoyl-CoA:acetyl-CoA C-butanoyltransferase (EC 2.3.1.16), encoded by gnl_DSMZ_unitig_0_quiver_consensus_3199167_3200423.

L-glutamate degradation I
- H2O + NAD + L-Glutamate <-> H+ + NH3 + NADH + 2-Oxoglutarate in the cytosol. L-Glutamate:NAD+ oxidoreductase (deaminating) (EC 1.4.1.3), encoded by gnl_DSMZ_unitig_0_quiver_consensus_6095055_6093730.

L-glutamate biosynthesis II
- H2O + NAD + L-Glutamate <-> H+ + NH3 + NADH + 2-Oxoglutarate in the cytosol. L-Glutamate:NAD+ oxidoreductase (deaminating) (EC 1.4.1.3), encoded by gnl_DSMZ_unitig_0_quiver_consensus_6095055_6093730.
- H2O + L-Glutamate + NADP <-> H+ + NH3 + 2-Oxoglutarate + NADPH in the cytosol. L-Glutamate:NADP+ oxidoreductase (deaminating) (EC 1.4.1.4), encoded by (gnl_DSMZ_unitig_0_quiver_consensus_2576685_2575399 or gnl_DSMZ_unitig_0_quiver_consensus_538021_539436) and gnl_DSMZ_unitig_0_quiver_consensus_533462_537937.

L-glutamate degradation X
- H2O + NAD + L-Glutamate <-> H+ + NH3 + NADH + 2-Oxoglutarate in the cytosol. L-Glutamate:NAD+ oxidoreductase (deaminating) (EC 1.4.1.3), encoded by gnl_DSMZ_unitig_0_quiver_consensus_6095055_6093730.
- H2O + L-Glutamate + NADP <-> H+ + NH3 + 2-Oxoglutarate + NADPH in the cytosol. L-Glutamate:NADP+ oxidoreductase (deaminating) (EC 1.4.1.4), encoded by (gnl_DSMZ_unitig_0_quiver_consensus_2576685_2575399 or gnl_DSMZ_unitig_0_quiver_consensus_538021_539436) and gnl_DSMZ_unitig_0_quiver_consensus_533462_537937.

ethene biosynthesis IV (engineered)
- H2O + NAD + L-Glutamate <-> H+ + NH3 + NADH + 2-Oxoglutarate in the cytosol. L-Glutamate:NAD+ oxidoreductase (deaminating) (EC 1.4.1.3), encoded by gnl_DSMZ_unitig_0_quiver_consensus_6095055_6093730.

L-glutamate biosynthesis III
- H2O + L-Glutamate + NADP <-> H+ + NH3 + 2-Oxoglutarate + NADPH in the cytosol. L-Glutamate:NADP+ oxidoreductase (deaminating) (EC 1.4.1.4), encoded by (gnl_DSMZ_unitig_0_quiver_consensus_2576685_2575399 or gnl_DSMZ_unitig_0_quiver_consensus_538021_539436) and gnl_DSMZ_unitig_0_quiver_consensus_533462_537937.

5-oxo-L-proline metabolism
- 2 H2O + ATP + 5-Oxoproline -> Phosphate + H+ + ADP + L-Glutamate in the cytosol. 5-oxo-L-proline amidohydrolase (ATP-hydrolysing) (EC 3.5.2.9), encoded by gnl_DSMZ_unitig_0_quiver_consensus_1685751_1686491 or gnl_DSMZ_unitig_0_quiver_consensus_5219059_5218316.

L-glutamine degradation I
- H2O + L-Glutamine -> NH3 + L-Glutamate in the cytosol. L-Glutamine amidohydrolase (EC 3.5.1.38, 3.5.1.2), encoded by gnl_DSMZ_unitig_0_quiver_consensus_440265_440888.
- H2O + D-Glutamine -> NH3 + D-Glutamate in the cytosol. D-Glutamine amidohydrolase (EC 3.5.1.38, 3.5.1.2), encoded by gnl_DSMZ_unitig_0_quiver_consensus_440265_440888.

L-glutamate biosynthesis I
- H2O + L-Glutamine -> NH3 + L-Glutamate in the cytosol. L-Glutamine amidohydrolase (EC 3.5.1.38, 3.5.1.2), encoded by gnl_DSMZ_unitig_0_quiver_consensus_440265_440888.
- H2O + D-Glutamine -> NH3 + D-Glutamate in the cytosol. D-Glutamine amidohydrolase (EC 3.5.1.38, 3.5.1.2), encoded by gnl_DSMZ_unitig_0_quiver_consensus_440265_440888.

L-alanine degradation III
- 2-Oxoglutarate + L-Alanine <-> Pyruvate + L-Glutamate in the cytosol. L-Alanine:2-oxoglutarate aminotransferase (EC 2.6.1.2), encoded by gnl_DSMZ_unitig_0_quiver_consensus_4900090_4901292.

L-alanine biosynthesis II
- 2-Oxoglutarate + L-Alanine <-> Pyruvate + L-Glutamate in the cytosol. L-Alanine:2-oxoglutarate aminotransferase (EC 2.6.1.2), encoded by gnl_DSMZ_unitig_0_quiver_consensus_4900090_4901292.

PWY-8189
- 2-Oxoglutarate + L-Alanine <-> Pyruvate + L-Glutamate in the cytosol. L-Alanine:2-oxoglutarate aminotransferase (EC 2.6.1.2), encoded by gnl_DSMZ_unitig_0_quiver_consensus_4900090_4901292.

L-arabinose degradation III
- H2O + NADP + 2,5-Dioxopentanoate <-> 2 H+ + 2-Oxoglutarate + NADPH in the cytosol. 2,5-dioxopentanoate:NADP+ 5-oxidoreductase (EC 1.2.1.26), encoded by gnl_DSMZ_unitig_0_quiver_consensus_1266793_1265372 or gnl_DSMZ_unitig_0_quiver_consensus_1271596_1270181 or gnl_DSMZ_unitig_0_quiver_consensus_2336076_2337554 or gnl_DSMZ_unitig_0_quiver_consensus_240730_242166 or gnl_DSMZ_unitig_0_quiver_consensus_2675802_2677316 or gnl_DSMZ_unitig_0_quiver_consensus_3129301_3130752 or gnl_DSMZ_unitig_0_quiver_consensus_3474543_3475964 or gnl_DSMZ_unitig_0_quiver_consensus_3929091_3930542 or gnl_DSMZ_unitig_0_quiver_consensus_398703_397282 or gnl_DSMZ_unitig_0_quiver_consensus_4062040_4060589 or gnl_DSMZ_unitig_0_quiver_consensus_4098407_4096932 or gnl_DSMZ_unitig_0_quiver_consensus_4192410_4190968 or gnl_DSMZ_unitig_0_quiver_consensus_4339104_4340543 or gnl_DSMZ_unitig_0_quiver_consensus_4456530_4457885 or gnl_DSMZ_unitig_0_quiver_consensus_5575875_5574460 or gnl_DSMZ_unitig_0_quiver_consensus_5932850_5931411 or gnl_DSMZ_unitig_0_quiver_consensus_6231957_6233459 or gnl_DSMZ_unitig_0_quiver_consensus_6529508_6530965 or gnl_DSMZ_unitig_0_quiver_consensus_6630116_6631471 or gnl_DSMZ_unitig_0_quiver_consensus_6859512_6858040 or gnl_DSMZ_unitig_0_quiver_consensus_819159_820610 or gnl_DSMZ_unitig_0_quiver_consensus_839521_840966.
- L-Arabinonate -> H2O + 2-Dehydro-3-deoxy-L-pentonate in the cytosol. L-Arabinonate hydro-lyase (EC 4.2.1.25), encoded by gnl_DSMZ_unitig_0_quiver_consensus_6640041_6641873.

D-arabinose degradation III
- H2O + NADP + 2,5-Dioxopentanoate <-> 2 H+ + 2-Oxoglutarate + NADPH in the cytosol. 2,5-dioxopentanoate:NADP+ 5-oxidoreductase (EC 1.2.1.26), encoded by gnl_DSMZ_unitig_0_quiver_consensus_1266793_1265372 or gnl_DSMZ_unitig_0_quiver_consensus_1271596_1270181 or gnl_DSMZ_unitig_0_quiver_consensus_2336076_2337554 or gnl_DSMZ_unitig_0_quiver_consensus_240730_242166 or gnl_DSMZ_unitig_0_quiver_consensus_2675802_2677316 or gnl_DSMZ_unitig_0_quiver_consensus_3129301_3130752 or gnl_DSMZ_unitig_0_quiver_consensus_3474543_3475964 or gnl_DSMZ_unitig_0_quiver_consensus_3929091_3930542 or gnl_DSMZ_unitig_0_quiver_consensus_398703_397282 or gnl_DSMZ_unitig_0_quiver_consensus_4062040_4060589 or gnl_DSMZ_unitig_0_quiver_consensus_4098407_4096932 or gnl_DSMZ_unitig_0_quiver_consensus_4192410_4190968 or gnl_DSMZ_unitig_0_quiver_consensus_4339104_4340543 or gnl_DSMZ_unitig_0_quiver_consensus_4456530_4457885 or gnl_DSMZ_unitig_0_quiver_consensus_5575875_5574460 or gnl_DSMZ_unitig_0_quiver_consensus_5932850_5931411 or gnl_DSMZ_unitig_0_quiver_consensus_6231957_6233459 or gnl_DSMZ_unitig_0_quiver_consensus_6529508_6530965 or gnl_DSMZ_unitig_0_quiver_consensus_6630116_6631471 or gnl_DSMZ_unitig_0_quiver_consensus_6859512_6858040 or gnl_DSMZ_unitig_0_quiver_consensus_819159_820610 or gnl_DSMZ_unitig_0_quiver_consensus_839521_840966.

D-galacturonate degradation II
- H2O + NADP + 2,5-Dioxopentanoate <-> 2 H+ + 2-Oxoglutarate + NADPH in the cytosol. 2,5-dioxopentanoate:NADP+ 5-oxidoreductase (EC 1.2.1.26), encoded by gnl_DSMZ_unitig_0_quiver_consensus_1266793_1265372 or gnl_DSMZ_unitig_0_quiver_consensus_1271596_1270181 or gnl_DSMZ_unitig_0_quiver_consensus_2336076_2337554 or gnl_DSMZ_unitig_0_quiver_consensus_240730_242166 or gnl_DSMZ_unitig_0_quiver_consensus_2675802_2677316 or gnl_DSMZ_unitig_0_quiver_consensus_3129301_3130752 or gnl_DSMZ_unitig_0_quiver_consensus_3474543_3475964 or gnl_DSMZ_unitig_0_quiver_consensus_3929091_3930542 or gnl_DSMZ_unitig_0_quiver_consensus_398703_397282 or gnl_DSMZ_unitig_0_quiver_consensus_4062040_4060589 or gnl_DSMZ_unitig_0_quiver_consensus_4098407_4096932 or gnl_DSMZ_unitig_0_quiver_consensus_4192410_4190968 or gnl_DSMZ_unitig_0_quiver_consensus_4339104_4340543 or gnl_DSMZ_unitig_0_quiver_consensus_4456530_4457885 or gnl_DSMZ_unitig_0_quiver_consensus_5575875_5574460 or gnl_DSMZ_unitig_0_quiver_consensus_5932850_5931411 or gnl_DSMZ_unitig_0_quiver_consensus_6231957_6233459 or gnl_DSMZ_unitig_0_quiver_consensus_6529508_6530965 or gnl_DSMZ_unitig_0_quiver_consensus_6630116_6631471 or gnl_DSMZ_unitig_0_quiver_consensus_6859512_6858040 or gnl_DSMZ_unitig_0_quiver_consensus_819159_820610 or gnl_DSMZ_unitig_0_quiver_consensus_839521_840966.

D-galactarate degradation II
- H2O + NADP + 2,5-Dioxopentanoate <-> 2 H+ + 2-Oxoglutarate + NADPH in the cytosol. 2,5-dioxopentanoate:NADP+ 5-oxidoreductase (EC 1.2.1.26), encoded by gnl_DSMZ_unitig_0_quiver_consensus_1266793_1265372 or gnl_DSMZ_unitig_0_quiver_consensus_1271596_1270181 or gnl_DSMZ_unitig_0_quiver_consensus_2336076_2337554 or gnl_DSMZ_unitig_0_quiver_consensus_240730_242166 or gnl_DSMZ_unitig_0_quiver_consensus_2675802_2677316 or gnl_DSMZ_unitig_0_quiver_consensus_3129301_3130752 or gnl_DSMZ_unitig_0_quiver_consensus_3474543_3475964 or gnl_DSMZ_unitig_0_quiver_consensus_3929091_3930542 or gnl_DSMZ_unitig_0_quiver_consensus_398703_397282 or gnl_DSMZ_unitig_0_quiver_consensus_4062040_4060589 or gnl_DSMZ_unitig_0_quiver_consensus_4098407_4096932 or gnl_DSMZ_unitig_0_quiver_consensus_4192410_4190968 or gnl_DSMZ_unitig_0_quiver_consensus_4339104_4340543 or gnl_DSMZ_unitig_0_quiver_consensus_4456530_4457885 or gnl_DSMZ_unitig_0_quiver_consensus_5575875_5574460 or gnl_DSMZ_unitig_0_quiver_consensus_5932850_5931411 or gnl_DSMZ_unitig_0_quiver_consensus_6231957_6233459 or gnl_DSMZ_unitig_0_quiver_consensus_6529508_6530965 or gnl_DSMZ_unitig_0_quiver_consensus_6630116_6631471 or gnl_DSMZ_unitig_0_quiver_consensus_6859512_6858040 or gnl_DSMZ_unitig_0_quiver_consensus_819159_820610 or gnl_DSMZ_unitig_0_quiver_consensus_839521_840966.

D-glucarate degradation II
- H2O + NADP + 2,5-Dioxopentanoate <-> 2 H+ + 2-Oxoglutarate + NADPH in the cytosol. 2,5-dioxopentanoate:NADP+ 5-oxidoreductase (EC 1.2.1.26), encoded by gnl_DSMZ_unitig_0_quiver_consensus_1266793_1265372 or gnl_DSMZ_unitig_0_quiver_consensus_1271596_1270181 or gnl_DSMZ_unitig_0_quiver_consensus_2336076_2337554 or gnl_DSMZ_unitig_0_quiver_consensus_240730_242166 or gnl_DSMZ_unitig_0_quiver_consensus_2675802_2677316 or gnl_DSMZ_unitig_0_quiver_consensus_3129301_3130752 or gnl_DSMZ_unitig_0_quiver_consensus_3474543_3475964 or gnl_DSMZ_unitig_0_quiver_consensus_3929091_3930542 or gnl_DSMZ_unitig_0_quiver_consensus_398703_397282 or gnl_DSMZ_unitig_0_quiver_consensus_4062040_4060589 or gnl_DSMZ_unitig_0_quiver_consensus_4098407_4096932 or gnl_DSMZ_unitig_0_quiver_consensus_4192410_4190968 or gnl_DSMZ_unitig_0_quiver_consensus_4339104_4340543 or gnl_DSMZ_unitig_0_quiver_consensus_4456530_4457885 or gnl_DSMZ_unitig_0_quiver_consensus_5575875_5574460 or gnl_DSMZ_unitig_0_quiver_consensus_5932850_5931411 or gnl_DSMZ_unitig_0_quiver_consensus_6231957_6233459 or gnl_DSMZ_unitig_0_quiver_consensus_6529508_6530965 or gnl_DSMZ_unitig_0_quiver_consensus_6630116_6631471 or gnl_DSMZ_unitig_0_quiver_consensus_6859512_6858040 or gnl_DSMZ_unitig_0_quiver_consensus_819159_820610 or gnl_DSMZ_unitig_0_quiver_consensus_839521_840966.

D-glucuronate degradation II
- H2O + NADP + 2,5-Dioxopentanoate <-> 2 H+ + 2-Oxoglutarate + NADPH in the cytosol. 2,5-dioxopentanoate:NADP+ 5-oxidoreductase (EC 1.2.1.26), encoded by gnl_DSMZ_unitig_0_quiver_consensus_1266793_1265372 or gnl_DSMZ_unitig_0_quiver_consensus_1271596_1270181 or gnl_DSMZ_unitig_0_quiver_consensus_2336076_2337554 or gnl_DSMZ_unitig_0_quiver_consensus_240730_242166 or gnl_DSMZ_unitig_0_quiver_consensus_2675802_2677316 or gnl_DSMZ_unitig_0_quiver_consensus_3129301_3130752 or gnl_DSMZ_unitig_0_quiver_consensus_3474543_3475964 or gnl_DSMZ_unitig_0_quiver_consensus_3929091_3930542 or gnl_DSMZ_unitig_0_quiver_consensus_398703_397282 or gnl_DSMZ_unitig_0_quiver_consensus_4062040_4060589 or gnl_DSMZ_unitig_0_quiver_consensus_4098407_4096932 or gnl_DSMZ_unitig_0_quiver_consensus_4192410_4190968 or gnl_DSMZ_unitig_0_quiver_consensus_4339104_4340543 or gnl_DSMZ_unitig_0_quiver_consensus_4456530_4457885 or gnl_DSMZ_unitig_0_quiver_consensus_5575875_5574460 or gnl_DSMZ_unitig_0_quiver_consensus_5932850_5931411 or gnl_DSMZ_unitig_0_quiver_consensus_6231957_6233459 or gnl_DSMZ_unitig_0_quiver_consensus_6529508_6530965 or gnl_DSMZ_unitig_0_quiver_consensus_6630116_6631471 or gnl_DSMZ_unitig_0_quiver_consensus_6859512_6858040 or gnl_DSMZ_unitig_0_quiver_consensus_819159_820610 or gnl_DSMZ_unitig_0_quiver_consensus_839521_840966.

D-xylose degradation III
- H2O + NADP + 2,5-Dioxopentanoate <-> 2 H+ + 2-Oxoglutarate + NADPH in the cytosol. 2,5-dioxopentanoate:NADP+ 5-oxidoreductase (EC 1.2.1.26), encoded by gnl_DSMZ_unitig_0_quiver_consensus_1266793_1265372 or gnl_DSMZ_unitig_0_quiver_consensus_1271596_1270181 or gnl_DSMZ_unitig_0_quiver_consensus_2336076_2337554 or gnl_DSMZ_unitig_0_quiver_consensus_240730_242166 or gnl_DSMZ_unitig_0_quiver_consensus_2675802_2677316 or gnl_DSMZ_unitig_0_quiver_consensus_3129301_3130752 or gnl_DSMZ_unitig_0_quiver_consensus_3474543_3475964 or gnl_DSMZ_unitig_0_quiver_consensus_3929091_3930542 or gnl_DSMZ_unitig_0_quiver_consensus_398703_397282 or gnl_DSMZ_unitig_0_quiver_consensus_4062040_4060589 or gnl_DSMZ_unitig_0_quiver_consensus_4098407_4096932 or gnl_DSMZ_unitig_0_quiver_consensus_4192410_4190968 or gnl_DSMZ_unitig_0_quiver_consensus_4339104_4340543 or gnl_DSMZ_unitig_0_quiver_consensus_4456530_4457885 or gnl_DSMZ_unitig_0_quiver_consensus_5575875_5574460 or gnl_DSMZ_unitig_0_quiver_consensus_5932850_5931411 or gnl_DSMZ_unitig_0_quiver_consensus_6231957_6233459 or gnl_DSMZ_unitig_0_quiver_consensus_6529508_6530965 or gnl_DSMZ_unitig_0_quiver_consensus_6630116_6631471 or gnl_DSMZ_unitig_0_quiver_consensus_6859512_6858040 or gnl_DSMZ_unitig_0_quiver_consensus_819159_820610 or gnl_DSMZ_unitig_0_quiver_consensus_839521_840966.
- D-Xylonate -> H2O + 2-Dehydro-3-deoxy-D-xylonate in the cytosol. D-Xylonate hydro-lyase (EC 4.2.1.82), encoded by gnl_DSMZ_unitig_0_quiver_consensus_6640041_6641873.

L-lyxonate degradation
- H2O + NADP + 2,5-Dioxopentanoate <-> 2 H+ + 2-Oxoglutarate + NADPH in the cytosol. 2,5-dioxopentanoate:NADP+ 5-oxidoreductase (EC 1.2.1.26), encoded by gnl_DSMZ_unitig_0_quiver_consensus_1266793_1265372 or gnl_DSMZ_unitig_0_quiver_consensus_1271596_1270181 or gnl_DSMZ_unitig_0_quiver_consensus_2336076_2337554 or gnl_DSMZ_unitig_0_quiver_consensus_240730_242166 or gnl_DSMZ_unitig_0_quiver_consensus_2675802_2677316 or gnl_DSMZ_unitig_0_quiver_consensus_3129301_3130752 or gnl_DSMZ_unitig_0_quiver_consensus_3474543_3475964 or gnl_DSMZ_unitig_0_quiver_consensus_3929091_3930542 or gnl_DSMZ_unitig_0_quiver_consensus_398703_397282 or gnl_DSMZ_unitig_0_quiver_consensus_4062040_4060589 or gnl_DSMZ_unitig_0_quiver_consensus_4098407_4096932 or gnl_DSMZ_unitig_0_quiver_consensus_4192410_4190968 or gnl_DSMZ_unitig_0_quiver_consensus_4339104_4340543 or gnl_DSMZ_unitig_0_quiver_consensus_4456530_4457885 or gnl_DSMZ_unitig_0_quiver_consensus_5575875_5574460 or gnl_DSMZ_unitig_0_quiver_consensus_5932850_5931411 or gnl_DSMZ_unitig_0_quiver_consensus_6231957_6233459 or gnl_DSMZ_unitig_0_quiver_consensus_6529508_6530965 or gnl_DSMZ_unitig_0_quiver_consensus_6630116_6631471 or gnl_DSMZ_unitig_0_quiver_consensus_6859512_6858040 or gnl_DSMZ_unitig_0_quiver_consensus_819159_820610 or gnl_DSMZ_unitig_0_quiver_consensus_839521_840966.

D-xylose degradation V
- H2O + NADP + 2,5-Dioxopentanoate <-> 2 H+ + 2-Oxoglutarate + NADPH in the cytosol. 2,5-dioxopentanoate:NADP+ 5-oxidoreductase (EC 1.2.1.26), encoded by gnl_DSMZ_unitig_0_quiver_consensus_1266793_1265372 or gnl_DSMZ_unitig_0_quiver_consensus_1271596_1270181 or gnl_DSMZ_unitig_0_quiver_consensus_2336076_2337554 or gnl_DSMZ_unitig_0_quiver_consensus_240730_242166 or gnl_DSMZ_unitig_0_quiver_consensus_2675802_2677316 or gnl_DSMZ_unitig_0_quiver_consensus_3129301_3130752 or gnl_DSMZ_unitig_0_quiver_consensus_3474543_3475964 or gnl_DSMZ_unitig_0_quiver_consensus_3929091_3930542 or gnl_DSMZ_unitig_0_quiver_consensus_398703_397282 or gnl_DSMZ_unitig_0_quiver_consensus_4062040_4060589 or gnl_DSMZ_unitig_0_quiver_consensus_4098407_4096932 or gnl_DSMZ_unitig_0_quiver_consensus_4192410_4190968 or gnl_DSMZ_unitig_0_quiver_consensus_4339104_4340543 or gnl_DSMZ_unitig_0_quiver_consensus_4456530_4457885 or gnl_DSMZ_unitig_0_quiver_consensus_5575875_5574460 or gnl_DSMZ_unitig_0_quiver_consensus_5932850_5931411 or gnl_DSMZ_unitig_0_quiver_consensus_6231957_6233459 or gnl_DSMZ_unitig_0_quiver_consensus_6529508_6530965 or gnl_DSMZ_unitig_0_quiver_consensus_6630116_6631471 or gnl_DSMZ_unitig_0_quiver_consensus_6859512_6858040 or gnl_DSMZ_unitig_0_quiver_consensus_819159_820610 or gnl_DSMZ_unitig_0_quiver_consensus_839521_840966.
- D-Xylonate -> H2O + 2-Dehydro-3-deoxy-D-xylonate in the cytosol. D-Xylonate hydro-lyase (EC 4.2.1.82), encoded by gnl_DSMZ_unitig_0_quiver_consensus_6640041_6641873.

FeMo cofactor biosynthesis
- H+ + CoA + Homocitrate <-> H2O + 2-Oxoglutarate + Acetyl-CoA in the cytosol. acetyl-CoA:2-oxoglutarate C-acetyltransferase (thioester-hydrolysing, carboxymethyl forming) (EC 2.3.3.14, 4.1.3.21), no gene assigned.

oxalate degradation IV
- 2 H+ + O2 + Oxalate -> 2 CO2 + H2O2 in the cytosol. oxalate:oxygen oxidoreductase (EC 1.2.3.4), encoded by gnl_DSMZ_unitig_0_quiver_consensus_7077876_7076503.

UDP-alpha-D-glucuronate biosynthesis (from UDP-glucose)
- H2O + 2 NAD + UDP-glucose <-> 3 H+ + 2 NADH + UDPglucuronate in the cytosol. UDP-glucose:NAD+ 6-oxidoreductase (EC 1.1.1.22), encoded by gnl_DSMZ_unitig_0_quiver_consensus_3598287_3599597 or gnl_DSMZ_unitig_0_quiver_consensus_3627391_3628713.

teichuronic acid biosynthesis (B. subtilis 168)
- H2O + 2 NAD + UDP-glucose <-> 3 H+ + 2 NADH + UDPglucuronate in the cytosol. UDP-glucose:NAD+ 6-oxidoreductase (EC 1.1.1.22), encoded by gnl_DSMZ_unitig_0_quiver_consensus_3598287_3599597 or gnl_DSMZ_unitig_0_quiver_consensus_3627391_3628713.
- UDP-N-acetylglucosamine <-> UDP-N-acetyl-D-galactosamine in the cytosol. UDP-N-acetyl-D-glucosamine 4-epimerase (EC 5.1.3.7), encoded by gnl_DSMZ_unitig_0_quiver_consensus_4967568_4968578.

UDP-beta-L-rhamnose biosynthesis
- UDP-glucose -> H2O + UDP-4-oxo-6-deoxy-D-glucose in the cytosol. UDP-glucose 4,6-hydro-lyase (UDP-4-dehydro-6-deoxy-D-glucose-forming) (EC 4.2.1.76), encoded by gnl_DSMZ_unitig_0_quiver_consensus_1795649_1796629.

glycine degradation (Stickland reaction)
- ATP + Acetate <-> ADP + Acetylphosphate in the cytosol. ATP:acetate phosphotransferase (EC 2.7.2.15, 2.7.2.1), encoded by gnl_DSMZ_unitig_0_quiver_consensus_1218742_1219917.

glycine biosynthesis III
- Glyoxalate + L-Alanine -> Pyruvate + Glycine in the cytosol. L-Alanine:glyoxylate aminotransferase (EC 2.6.1.44), encoded by gnl_DSMZ_unitig_0_quiver_consensus_2351458_2350238 or gnl_DSMZ_unitig_0_quiver_consensus_3048933_3047662 or gnl_DSMZ_unitig_0_quiver_consensus_377850_379100 or gnl_DSMZ_unitig_0_quiver_consensus_4811532_4810252.

L-alanine degradation I
- L-Alanine <-> D-Alanine in the cytosol. alanine racemase (EC 5.1.1.10, 5.1.1.1), encoded by gnl_DSMZ_unitig_0_quiver_consensus_3787173_3787856 or gnl_DSMZ_unitig_0_quiver_consensus_6849067_6848015.

ansatrienin biosynthesis
- L-Alanine <-> D-Alanine in the cytosol. alanine racemase (EC 5.1.1.10, 5.1.1.1), encoded by gnl_DSMZ_unitig_0_quiver_consensus_3787173_3787856 or gnl_DSMZ_unitig_0_quiver_consensus_6849067_6848015.

PWY-8072
- L-Alanine <-> D-Alanine in the cytosol. alanine racemase (EC 5.1.1.10, 5.1.1.1), encoded by gnl_DSMZ_unitig_0_quiver_consensus_3787173_3787856 or gnl_DSMZ_unitig_0_quiver_consensus_6849067_6848015.

UDP-N-acetyl-D-galactosamine biosynthesis I
- UDP-N-acetylglucosamine <-> UDP-N-acetyl-D-galactosamine in the cytosol. UDP-N-acetyl-D-glucosamine 4-epimerase (EC 5.1.3.7), encoded by gnl_DSMZ_unitig_0_quiver_consensus_4967568_4968578.

6-hydroxymethyl-dihydropterin diphosphate biosynthesis III (Chlamydia)
- 3 H2O + GTP -> PPi + 3 H+ + Formate + 2,5-Diamino-6-(5'-phosphoribosylamino)-4-pyrimidineone in the cytosol. GTP 7,8-8,9-dihydrolase (diphosphate-forming) (EC 3.5.4.25), encoded by gnl_DSMZ_unitig_0_quiver_consensus_6264981_6264388 or gnl_DSMZ_unitig_0_quiver_consensus_6269498_6268386.
- Dihydroneopterin -> Glycolaldehyde + 6-hydroxymethyl dihydropterin in the cytosol. 2-amino-4-hydroxy-6-(D-erythro-1,2,3-trihydroxypropyl)-7,8-dihydropteridine glycolaldehyde-lyase (EC 4.1.2.25), no gene assigned.

aminopropylcadaverine biosynthesis
- H+ + L-Lysine -> CO2 + Cadaverine in the cytosol. L-lysine carboxy-lyase (cadaverine-forming) (EC 4.1.1.18), encoded by gnl_DSMZ_unitig_0_quiver_consensus_2969159_2970943.

PWY0-1601
- H+ + L-Lysine -> CO2 + Cadaverine in the cytosol. L-lysine carboxy-lyase (cadaverine-forming) (EC 4.1.1.18), encoded by gnl_DSMZ_unitig_0_quiver_consensus_2969159_2970943.

lupanine biosynthesis
- H+ + L-Lysine -> CO2 + Cadaverine in the cytosol. L-lysine carboxy-lyase (cadaverine-forming) (EC 4.1.1.18), encoded by gnl_DSMZ_unitig_0_quiver_consensus_2969159_2970943.

desferrioxamine E biosynthesis
- H+ + L-Lysine -> CO2 + Cadaverine in the cytosol. L-lysine carboxy-lyase (cadaverine-forming) (EC 4.1.1.18), encoded by gnl_DSMZ_unitig_0_quiver_consensus_2969159_2970943.

desferrioxamine B biosynthesis
- H+ + L-Lysine -> CO2 + Cadaverine in the cytosol. L-lysine carboxy-lyase (cadaverine-forming) (EC 4.1.1.18), encoded by gnl_DSMZ_unitig_0_quiver_consensus_2969159_2970943.

bisucaberin biosynthesis
- H+ + L-Lysine -> CO2 + Cadaverine in the cytosol. L-lysine carboxy-lyase (cadaverine-forming) (EC 4.1.1.18), encoded by gnl_DSMZ_unitig_0_quiver_consensus_2969159_2970943.

3-dehydroquinate biosynthesis II (archaea)
- ATP + L-Aspartate <-> ADP + 4-Phospho-L-aspartate in the cytosol. ATP:L-aspartate 4-phosphotransferase (EC 2.7.2.4), encoded by gnl_DSMZ_unitig_0_quiver_consensus_5168887_5167688.
- Phosphate + NADP + L-Aspartate4-semialdehyde <-> H+ + NADPH + 4-Phospho-L-aspartate in the cytosol. L-Aspartate-4-semialdehyde:NADP+ oxidoreductase (phosphorylating) (EC 1.2.1.11), encoded by gnl_DSMZ_unitig_0_quiver_consensus_2211777_2212865.

spermidine biosynthesis II
- ATP + L-Aspartate <-> ADP + 4-Phospho-L-aspartate in the cytosol. ATP:L-aspartate 4-phosphotransferase (EC 2.7.2.4), encoded by gnl_DSMZ_unitig_0_quiver_consensus_5168887_5167688.
- Phosphate + NADP + L-Aspartate4-semialdehyde <-> H+ + NADPH + 4-Phospho-L-aspartate in the cytosol. L-Aspartate-4-semialdehyde:NADP+ oxidoreductase (phosphorylating) (EC 1.2.1.11), encoded by gnl_DSMZ_unitig_0_quiver_consensus_2211777_2212865.

grixazone biosynthesis
- ATP + L-Aspartate <-> ADP + 4-Phospho-L-aspartate in the cytosol. ATP:L-aspartate 4-phosphotransferase (EC 2.7.2.4), encoded by gnl_DSMZ_unitig_0_quiver_consensus_5168887_5167688.
- Phosphate + NADP + L-Aspartate4-semialdehyde <-> H+ + NADPH + 4-Phospho-L-aspartate in the cytosol. L-Aspartate-4-semialdehyde:NADP+ oxidoreductase (phosphorylating) (EC 1.2.1.11), encoded by gnl_DSMZ_unitig_0_quiver_consensus_2211777_2212865.

L-methionine biosynthesis IV
- ATP + L-Aspartate <-> ADP + 4-Phospho-L-aspartate in the cytosol. ATP:L-aspartate 4-phosphotransferase (EC 2.7.2.4), encoded by gnl_DSMZ_unitig_0_quiver_consensus_5168887_5167688.
- Phosphate + NADP + L-Aspartate4-semialdehyde <-> H+ + NADPH + 4-Phospho-L-aspartate in the cytosol. L-Aspartate-4-semialdehyde:NADP+ oxidoreductase (phosphorylating) (EC 1.2.1.11), encoded by gnl_DSMZ_unitig_0_quiver_consensus_2211777_2212865.

cremeomycin biosynthesis
- ATP + L-Aspartate <-> ADP + 4-Phospho-L-aspartate in the cytosol. ATP:L-aspartate 4-phosphotransferase (EC 2.7.2.4), encoded by gnl_DSMZ_unitig_0_quiver_consensus_5168887_5167688.
- Phosphate + NADP + L-Aspartate4-semialdehyde <-> H+ + NADPH + 4-Phospho-L-aspartate in the cytosol. L-Aspartate-4-semialdehyde:NADP+ oxidoreductase (phosphorylating) (EC 1.2.1.11), encoded by gnl_DSMZ_unitig_0_quiver_consensus_2211777_2212865.

PWY-6559-2
- ATP + L-Aspartate <-> ADP + 4-Phospho-L-aspartate in the cytosol. ATP:L-aspartate 4-phosphotransferase (EC 2.7.2.4), encoded by gnl_DSMZ_unitig_0_quiver_consensus_5168887_5167688.
- Phosphate + NADP + L-Aspartate4-semialdehyde <-> H+ + NADPH + 4-Phospho-L-aspartate in the cytosol. L-Aspartate-4-semialdehyde:NADP+ oxidoreductase (phosphorylating) (EC 1.2.1.11), encoded by gnl_DSMZ_unitig_0_quiver_consensus_2211777_2212865.

L-asparagine biosynthesis I
- NH3 + ATP + L-Aspartate -> PPi + 2 H+ + AMP + L-Asparagine in the cytosol. L-Aspartate:ammonia ligase (AMP-forming) (EC 6.3.5.4), encoded by gnl_DSMZ_unitig_0_quiver_consensus_2938262_2939881 or gnl_DSMZ_unitig_0_quiver_consensus_3313538_3311919 or gnl_DSMZ_unitig_0_quiver_consensus_3343508_3345370 or gnl_DSMZ_unitig_0_quiver_consensus_5002863_5004587.
- H2O + ATP + L-Glutamine + L-Aspartate -> PPi + 2 H+ + L-Glutamate + AMP + L-Asparagine in the cytosol. L-aspartate:L-glutamine amido-ligase (AMP-forming) (EC 6.3.5.4), encoded by gnl_DSMZ_unitig_0_quiver_consensus_2938262_2939881 or gnl_DSMZ_unitig_0_quiver_consensus_3313538_3311919 or gnl_DSMZ_unitig_0_quiver_consensus_3343508_3345370 or gnl_DSMZ_unitig_0_quiver_consensus_5002863_5004587.

L-asparagine biosynthesis II
- NH3 + ATP + L-Aspartate -> PPi + 2 H+ + AMP + L-Asparagine in the cytosol. L-Aspartate:ammonia ligase (AMP-forming) (EC 6.3.5.4), encoded by gnl_DSMZ_unitig_0_quiver_consensus_2938262_2939881 or gnl_DSMZ_unitig_0_quiver_consensus_3313538_3311919 or gnl_DSMZ_unitig_0_quiver_consensus_3343508_3345370 or gnl_DSMZ_unitig_0_quiver_consensus_5002863_5004587.

L-asparagine degradation I
- H2O + L-Asparagine -> NH3 + L-Aspartate in the cytosol. L-Asparagine amidohydrolase (EC 3.5.1.38, 3.5.1.1), encoded by gnl_DSMZ_unitig_0_quiver_consensus_2241998_2240913.

PWY-8402
- H2O + L-Asparagine -> NH3 + L-Aspartate in the cytosol. L-Asparagine amidohydrolase (EC 3.5.1.38, 3.5.1.1), encoded by gnl_DSMZ_unitig_0_quiver_consensus_2241998_2240913.

PWY-8419
- L-Aspartate -> NH3 + Fumarate in the cytosol. L-Aspartate ammonia-lyase (EC 4.3.1.1), encoded by gnl_DSMZ_unitig_0_quiver_consensus_1055348_1056706 or gnl_DSMZ_unitig_0_quiver_consensus_4995186_4996556 or gnl_DSMZ_unitig_0_quiver_consensus_6948564_6949949.

S-(6-hydroxy-4-methylhexan-4-yl)-L-cysteinylglycine biosynthesis
- H2O + GSH -> L-Glutamate + Cys-Gly in the cytosol. glutathione gamma-glutamylaminopeptidase (EC 3.4.19.13), encoded by gnl_DSMZ_unitig_0_quiver_consensus_5940337_5941956 or gnl_DSMZ_unitig_0_quiver_consensus_863820_865259.

glutathione biosynthesis
- ATP + L-Glutamate + L-Cysteine -> Phosphate + H+ + ADP + gamma-Glutamylcysteine in the cytosol. L-Glutamate:L-cysteine gamma-ligase (ADP-forming) (EC 6.3.2.2), encoded by gnl_DSMZ_unitig_0_quiver_consensus_3275026_3276036 or gnl_DSMZ_unitig_0_quiver_consensus_341037_339553.
- ATP + Glycine + gamma-Glutamylcysteine -> Phosphate + H+ + ADP + GSH in the cytosol. gamma-L-Glutamyl-L-cysteine:glycine ligase (ADP-forming) (EC 6.3.2.3), encoded by gnl_DSMZ_unitig_0_quiver_consensus_6597865_6598803.

ophthalmate biosynthesis
- ATP + L-Glutamate + L-Cysteine -> Phosphate + H+ + ADP + gamma-Glutamylcysteine in the cytosol. L-Glutamate:L-cysteine gamma-ligase (ADP-forming) (EC 6.3.2.2), encoded by gnl_DSMZ_unitig_0_quiver_consensus_3275026_3276036 or gnl_DSMZ_unitig_0_quiver_consensus_341037_339553.
- ATP + Glycine + gamma-Glutamylcysteine -> Phosphate + H+ + ADP + GSH in the cytosol. gamma-L-Glutamyl-L-cysteine:glycine ligase (ADP-forming) (EC 6.3.2.3), encoded by gnl_DSMZ_unitig_0_quiver_consensus_6597865_6598803.

arginomycin biosynthesis
- H2O + CMP <-> ribose-5-phosphate + Cytosine in the cytosol. Cytidine-5'-monophosphate phosphoribohydrolase (EC 3.2.2.10), encoded by gnl_DSMZ_unitig_0_quiver_consensus_2475609_2474269.
- H2O + CMP <-> Cytosine + alpha-D-Ribose 5-phosphate in the cytosol. Cytidine-5'-monophosphate phosphoribohydrolase (EC 3.2.2.10), encoded by gnl_DSMZ_unitig_0_quiver_consensus_2475609_2474269.

blasticidin S biosynthesis
- H2O + CMP <-> ribose-5-phosphate + Cytosine in the cytosol. Cytidine-5'-monophosphate phosphoribohydrolase (EC 3.2.2.10), encoded by gnl_DSMZ_unitig_0_quiver_consensus_2475609_2474269.
- H2O + CMP <-> Cytosine + alpha-D-Ribose 5-phosphate in the cytosol. Cytidine-5'-monophosphate phosphoribohydrolase (EC 3.2.2.10), encoded by gnl_DSMZ_unitig_0_quiver_consensus_2475609_2474269.

oxalate degradation VI
- H+ + Oxalyl-CoA -> CO2 + Formyl-CoA in the cytosol. oxalyl-CoA carboxy-lyase (formyl-CoA-forming) (EC 4.1.1.8), no gene assigned.
- H2O + Formyl-CoA -> 2 H+ + CoA + Formate in the cytosol. Formyl-CoA hydrolase (EC 3.1.2.10), no gene assigned.

cyanide detoxification II
- H2O + Formamide -> NH3 + Formate in the cytosol. Formamide amidohydrolase (EC 3.5.1.49), encoded by gnl_DSMZ_unitig_0_quiver_consensus_6471247_6470228.

dissimilatory sulfate reduction I (to hydrogen sufide))
- ATP + Sulfate <-> PPi + APS in the cytosol. ATP:sulfate adenylyltransferase (EC 2.7.7.4), encoded by gnl_DSMZ_unitig_0_quiver_consensus_1080951_1081856 and gnl_DSMZ_unitig_0_quiver_consensus_1082359_1084254.
- ATP + Selenate -> PPi + H+ + Adenylylselenate in the cytosol. ATP:selenate adenylyltransferase (EC 2.7.7.4), encoded by gnl_DSMZ_unitig_0_quiver_consensus_1080951_1081856 and gnl_DSMZ_unitig_0_quiver_consensus_1082359_1084254.

sulfite oxidation III
- ATP + Sulfate <-> PPi + APS in the cytosol. ATP:sulfate adenylyltransferase (EC 2.7.7.4), encoded by gnl_DSMZ_unitig_0_quiver_consensus_1080951_1081856 and gnl_DSMZ_unitig_0_quiver_consensus_1082359_1084254.
- ATP + Selenate -> PPi + H+ + Adenylylselenate in the cytosol. ATP:selenate adenylyltransferase (EC 2.7.7.4), encoded by gnl_DSMZ_unitig_0_quiver_consensus_1080951_1081856 and gnl_DSMZ_unitig_0_quiver_consensus_1082359_1084254.

roseoflavin biosynthesis
- Riboflavin + ATP -> H+ + ADP + FMN in the cytosol. ATP:riboflavin 5'-phosphotransferase (EC 2.7.1.26), encoded by gnl_DSMZ_unitig_0_quiver_consensus_6074851_6073973.

L-arginine degradation VII (arginase 3 pathway)
- H2O + L-Arginine -> Urea + Ornithine in the cytosol. L-Arginine amidinohydrolase (EC 3.5.3.1), no gene assigned.

canavanine degradation
- H2O + L-Arginine -> Urea + Ornithine in the cytosol. L-Arginine amidinohydrolase (EC 3.5.3.1), no gene assigned.

putrescine biosynthesis III
- H2O + L-Arginine -> Urea + Ornithine in the cytosol. L-Arginine amidinohydrolase (EC 3.5.3.1), no gene assigned.
- H+ + Ornithine -> CO2 + Putrescine in the cytosol. L-ornithine carboxy-lyase (putrescine-forming) (EC 4.1.1.17), encoded by gnl_DSMZ_unitig_0_quiver_consensus_1003701_1002541.

PWY4
- H2O + L-Arginine -> NH3 + Citrulline in the cytosol. L-Arginine iminohydrolase (EC 3.5.3.6), encoded by gnl_DSMZ_unitig_0_quiver_consensus_5299759_5300982.

arginine dependent acid resistance
- H+ + L-Arginine -> CO2 + Agmatine in the cytosol. L-arginine carboxy-lyase (agmatine-forming) (EC 4.1.1.19), encoded by gnl_DSMZ_unitig_0_quiver_consensus_2969183_2970958 or gnl_DSMZ_unitig_0_quiver_consensus_770445_772295.

L-arginine degradation III (arginine decarboxylase/agmatinase pathway)
- H+ + L-Arginine -> CO2 + Agmatine in the cytosol. L-arginine carboxy-lyase (agmatine-forming) (EC 4.1.1.19), encoded by gnl_DSMZ_unitig_0_quiver_consensus_2969183_2970958 or gnl_DSMZ_unitig_0_quiver_consensus_770445_772295.
- H2O + Agmatine -> Urea + Putrescine in the cytosol. Agmatine amidinohydrolase (EC 3.5.3.11), encoded by gnl_DSMZ_unitig_0_quiver_consensus_403937_403023.

putrescine biosynthesis I
- H+ + L-Arginine -> CO2 + Agmatine in the cytosol. L-arginine carboxy-lyase (agmatine-forming) (EC 4.1.1.19), encoded by gnl_DSMZ_unitig_0_quiver_consensus_2969183_2970958 or gnl_DSMZ_unitig_0_quiver_consensus_770445_772295.
- H2O + Agmatine -> Urea + Putrescine in the cytosol. Agmatine amidinohydrolase (EC 3.5.3.11), encoded by gnl_DSMZ_unitig_0_quiver_consensus_403937_403023.

spermidine biosynthesis III
- H+ + L-Arginine -> CO2 + Agmatine in the cytosol. L-arginine carboxy-lyase (agmatine-forming) (EC 4.1.1.19), encoded by gnl_DSMZ_unitig_0_quiver_consensus_2969183_2970958 or gnl_DSMZ_unitig_0_quiver_consensus_770445_772295.

D-cycloserine biosynthesis
- Acetyl-CoA + L-Serine -> CoA + O-Acetyl-L-serine in the cytosol. acetyl-CoA:L-serine O-acetyltransferase (EC 2.3.1.30), encoded by gnl_DSMZ_unitig_0_quiver_consensus_5738086_5737388.

N-3-oxalyl-L-2,3-diaminopropanoate biosynthesis
- Acetyl-CoA + L-Serine -> CoA + O-Acetyl-L-serine in the cytosol. acetyl-CoA:L-serine O-acetyltransferase (EC 2.3.1.30), encoded by gnl_DSMZ_unitig_0_quiver_consensus_5738086_5737388.
- Oxalyl-CoA + L-2,3-Diaminopropionate -> H+ + CoA + N3-Oxalyl-L-2,3-diaminopropanoate in the cytosol. Oxalyl-CoA:L-2,3-diaminopropanoate N3-oxalyltransferase (EC 2.3.1.58), encoded by gnl_DSMZ_unitig_0_quiver_consensus_1691805_1692761.

vancomycin resistance II
- L-Serine <-> D-Serine in the cytosol. serine racemase (EC 5.1.1.10, 5.1.1.18), encoded by gnl_DSMZ_unitig_0_quiver_consensus_3787173_3787856.
- H2O + Ala-Ala -> 2 D-Alanine in the cytosol. D-Ala-D-Ala dipeptidase (EC 3.4.13.22), no gene assigned.

PWY-8140
- L-Serine <-> D-Serine in the cytosol. serine racemase (EC 5.1.1.10, 5.1.1.18), encoded by gnl_DSMZ_unitig_0_quiver_consensus_3787173_3787856.

betanidin degradation
- H2O2 + Methanol -> 2 H2O + Formaldehyde in the cytosol. methanol:hydrogen-peroxide oxidoreductase (EC 1.11.1.6, 1.11.1.21), encoded by gnl_DSMZ_unitig_0_quiver_consensus_4292582_4291680 or gnl_DSMZ_unitig_0_quiver_consensus_6124281_6122779 or gnl_DSMZ_unitig_0_quiver_consensus_6314165_6312720 or gnl_DSMZ_unitig_0_quiver_consensus_89225_91276.
- O2 + L-Phenylalanine -> H2O + CO2 + 2-Phenylacetamide in the cytosol. L-phenylalanine:oxygen oxidoreductase (decarboxylating) (EC 1.11.1.7), encoded by gnl_DSMZ_unitig_0_quiver_consensus_4292582_4291680.

matairesinol biosynthesis
- H2O2 + Methanol -> 2 H2O + Formaldehyde in the cytosol. methanol:hydrogen-peroxide oxidoreductase (EC 1.11.1.6, 1.11.1.21), encoded by gnl_DSMZ_unitig_0_quiver_consensus_4292582_4291680 or gnl_DSMZ_unitig_0_quiver_consensus_6124281_6122779 or gnl_DSMZ_unitig_0_quiver_consensus_6314165_6312720 or gnl_DSMZ_unitig_0_quiver_consensus_89225_91276.
- O2 + L-Phenylalanine -> H2O + CO2 + 2-Phenylacetamide in the cytosol. L-phenylalanine:oxygen oxidoreductase (decarboxylating) (EC 1.11.1.7), encoded by gnl_DSMZ_unitig_0_quiver_consensus_4292582_4291680.